One subsystem of Pseudomonas_fluorescens_PfO-1_SEED_model (yw595/SEED), a genome-scale metabolic model of Pseudomonas fluorescens: 30 reactions and 16 genes.

1. AMP phosphoribohydrolase, EC 3.2.2.4
   H2O + AMP <-> ribose-5-phosphate + Adenine  (cytosol)
   Genes: peg.5153

2. Adenosine ribohydrolase, EC 3.2.2.1
   H2O + Adenosine <-> D-Ribose + Adenine  (cytosol)
   Genes: peg.2266

3. Inosine ribohydrolase, EC 3.2.2.1
   H2O + Inosine <-> D-Ribose + HYXN  (cytosol)
   Genes: peg.2266

4. Guanosine ribohydrolase, EC 3.2.2.1
   H2O + Guanosine <-> D-Ribose + Guanine  (cytosol)
   Genes: peg.2266

5. Xanthosine ribohydrolase, EC 3.2.2.1
   H2O + Xanthosine <-> D-Ribose + XAN  (cytosol)
   Genes: peg.2266

6. Xanthosine:orthophosphate ribosyltransferase, EC 2.4.2.-, 2.4.2.1
   Phosphate + H+ + Xanthosine <-> XAN + Ribose 1-phosphate  (cytosol)
   Genes: peg.5262

7. inosine:orthophosphate ribosyltransferase, EC 2.4.2.15
   Phosphate + H+ + Inosine <-> HYXN + Ribose 1-phosphate  (cytosol)
   Genes: peg.5262

8. Deoxyinosine:orthophosphate ribosyltransferase, EC 2.4.2.4
   Phosphate + H+ + Deoxyinosine <-> HYXN + deoxyribose-1-phosphate  (cytosol)
   Genes: peg.5262

9. IMP:pyrophosphate phosphoribosyltransferase, EC 2.4.2.8
   PRPP + HYXN -> PPi + IMP  (cytosol)
   Genes: peg.4523

10. IMP:NAD+ oxidoreductase, EC 1.1.1.205
   H2O + NAD + IMP <-> NADH + H+ + XMP  (cytosol)
   Genes: (peg.3236) or (peg.5680)

11. Xanthosine-5'-phosphate:L-glutamine amido-ligase (AMP-forming), EC 6.3.5.2
   H2O + ATP + L-Glutamine + XMP -> PPi + AMP + L-Glutamate + H+ + GMP  (cytosol)
   Genes: peg.5679

12. Guanosine 5'-monophosphate phosphohydrolase, EC 3.1.3.5
   H2O + GMP -> Phosphate + H+ + Guanosine  (cytosol)
   Genes: peg.3611

13. guanosine:orthophosphate ribosyltransferase, EC 2.4.2.15
   Phosphate + H+ + Guanosine <-> Guanine + Ribose 1-phosphate  (cytosol)
   Genes: peg.5262

14. GMP:pyrophosphate phosphoribosyltransferase, EC 2.4.2.7
   PRPP + Guanine -> PPi + GMP  (cytosol)
   Genes: peg.4523

15. Guanine aminohydrolase, EC 3.5.4.3
   H2O + H+ + Guanine -> NH3 + XAN  (cytosol)
   Genes: peg.1895

16. Adenosine:orthophosphate ribosyltransferase, EC 2.4.2.1
   Phosphate + H+ + Adenosine <-> Adenine + Ribose 1-phosphate  (cytosol)
   Genes: peg.5262

17. AMP:pyrophosphate phosphoribosyltransferase, EC 2.4.2.8
   PRPP + Adenine -> PPi + AMP  (cytosol)
   Genes: peg.2013

18. Xanthosine 5'-phosphate phosphohydrolase, EC 3.1.3.5
   H2O + XMP -> Phosphate + H+ + Xanthosine  (cytosol)
   Genes: peg.3611

19. IMP:L-aspartate ligase (GDP-forming), EC 6.3.4.4
   GTP + L-Aspartate + IMP -> Phosphate + GDP + 2 H+ + Adenylosuccinate  (cytosol)
   Genes: peg.209

20. N6-(1,2-Dicarboxyethyl)AMP AMP-lyase, EC 4.3.2.2
   Adenylosuccinate <-> AMP + Fumarate  (cytosol)
   Genes: peg.4134

21. Inosine 5'-monophosphate phosphohydrolase, EC 3.1.3.5
   H2O + IMP -> Phosphate + H+ + Inosine  (cytosol)
   Genes: peg.3611

22. ATP:AMP phosphotransferase, EC 2.7.4.3
   ATP + AMP <-> 2 ADP  (cytosol)
   Genes: peg.1127

23. 2'-Deoxyguanosine 5'-monophosphate phosphohydrolase, EC 3.1.3.5
   H2O + dGMP -> Phosphate + H+ + Deoxyguanosine  (cytosol)
   Genes: peg.3611

24. dGTP triphosphohydrolase, EC 3.1.5.1
   H2O + dGTP <-> H+ + Deoxyguanosine + Triphosphate  (cytosol)
   Genes: peg.3156

25. ATP:AMP phosphotransferase, EC 2.7.4.3
   ATP + dAMP <-> ADP + dADP  (cytosol)
   Genes: peg.1127

26. 2'-Deoxyadenosine 5'-monophosphate phosphohydrolase, EC 3.1.3.5
   H2O + dAMP -> Phosphate + H+ + Deoxyadenosine  (cytosol)
   Genes: peg.3611

27. Deoxyadenosine aminohydrolase, EC 3.5.4.4
   H2O + H+ + Deoxyadenosine -> NH3 + Deoxyinosine  (cytosol)
   Genes: peg.353

28. Adenosine 5'-monophosphate phosphohydrolase, EC 3.1.3.5
   H2O + AMP -> Phosphate + H+ + Adenosine  (cytosol)
   Genes: peg.3611

29. Adenosine aminohydrolase, EC 3.5.4.4
   H2O + H+ + Adenosine -> NH3 + Inosine  (cytosol)
   Genes: peg.353

30. ATP:nucleoside-diphosphate phosphatransferase, EC 2.7.4.6
   ATP + GDP <-> ADP + GTP  (cytosol)
   Genes: peg.4144

Genes: peg.2266, peg.5262, peg.5679, peg.4134, peg.353, peg.3236, peg.5680, peg.5153, peg.1127, peg.4523, peg.2013, peg.209, peg.3611, peg.1895, peg.3156, peg.4144

Subsystem: Purine conversions